One subsystem of bin31_IDBA_re-assembly_contigs.fa_assembly.RAST.mdl (vicru93/Community-scale-metabolic-modelling-in-AD), a genome-scale metabolic model of an organism or community that the file does not name: 10 reactions and 11 genes.
The model file names no subsystems; reactions are grouped by the subsystem or pathway that their identifiers have in BiGG, VMH, KEGG or MetaCyc, so a group may be only a fragment of its pathway.

- FAD + H+ + Octanoyl-CoA ⇌ FADH2 + (2E)-Octenoyl-CoA in the cytosol. Octanoyl-CoA:oxygen 2-oxidoreductase (EC 1.3.99.-, 1.3.3.6, 1.3.99.13, 1.3.99.3), encoded by bin31_IDBA_re-assembly_contigs.fa_assembly.RAST.CDS.1389 and bin31_IDBA_re-assembly_contigs.fa_assembly.RAST.CDS.1389_mRNA.
- NAD + (S)-3-Hydroxybutyryl-CoA ⇌ NADH + H+ + Acetoacetyl-CoA in the cytosol. (S)-3-Hydroxybutanoyl-CoA:NAD+ oxidoreductase (EC 1.1.1.211, 1.1.1.35), encoded by bin31_IDBA_re-assembly_contigs.fa_assembly.RAST.CDS.1433.
- 2 Acetyl-CoA ⇌ CoA + Acetoacetyl-CoA in the cytosol. Acetyl-CoA:acetyl-CoA C-acetyltransferase (EC 2.3.1.9), encoded by (bin31_IDBA_re-assembly_contigs.fa_assembly.RAST.CDS.1827_mRNA and bin31_IDBA_re-assembly_contigs.fa_assembly.RAST.CDS.1827 and bin31_IDBA_re-assembly_contigs.fa_assembly.RAST.CDS.47 and bin31_IDBA_re-assembly_contigs.fa_assembly.RAST.CDS.1562) or (bin31_IDBA_re-assembly_contigs.fa_assembly.RAST.CDS.853 and bin31_IDBA_re-assembly_contigs.fa_assembly.RAST.CDS.853_mRNA and bin31_IDBA_re-assembly_contigs.fa_assembly.RAST.CDS.47 and bin31_IDBA_re-assembly_contigs.fa_assembly.RAST.CDS.1562) or bin31_IDBA_re-assembly_contigs.fa_assembly.RAST.CDS.853.
- FAD + H+ + Lauroyl-CoA ⇌ FADH2 + (2E)-Dodecenoyl-CoA in the cytosol. Lauroyl-CoA:(acceptor) 2,3-oxidoreductase (EC 1.3.99.-, 1.3.3.6, 1.3.99.13, 1.3.99.3), encoded by bin31_IDBA_re-assembly_contigs.fa_assembly.RAST.CDS.1389 and bin31_IDBA_re-assembly_contigs.fa_assembly.RAST.CDS.1389_mRNA.
- FAD + H+ + Decanoyl-CoA ⇌ FADH2 + (2E)-Decenoyl-CoA in the cytosol. Decanoyl-CoA:(acceptor) 2,3-oxidoreductase (EC 1.3.99.-, 1.3.3.6, 1.3.99.13, 1.3.99.3), encoded by bin31_IDBA_re-assembly_contigs.fa_assembly.RAST.CDS.1389 and bin31_IDBA_re-assembly_contigs.fa_assembly.RAST.CDS.1389_mRNA.
- FAD + H+ + Glutaryl-CoA → CO2 + Crotonyl-CoA + FADH2 in the cytosol. Glutaryl-CoA:(acceptor) 2,3-oxidoreductase (decarboxylating) (EC 1.3.99.7), encoded by bin31_IDBA_re-assembly_contigs.fa_assembly.RAST.CDS.1389 and bin31_IDBA_re-assembly_contigs.fa_assembly.RAST.CDS.1389_mRNA.
- Crotonyl-CoA + FADH2 → FAD + H+ + Butyryl-CoA in the cytosol. Butanoyl-CoA:oxygen 2-oxidoreductase (EC 1.3.99.3, 1.3.99.2, 1.3.99.-, 1.3.3.6, 1.3.8.1), encoded by (bin31_IDBA_re-assembly_contigs.fa_assembly.RAST.CDS.1389 and bin31_IDBA_re-assembly_contigs.fa_assembly.RAST.CDS.1389_mRNA) or (bin31_IDBA_re-assembly_contigs.fa_assembly.RAST.CDS.863_mRNA and bin31_IDBA_re-assembly_contigs.fa_assembly.RAST.CDS.863).
- FAD + H+ + Myristoyl-CoA ⇌ FADH2 + (2E)-Tetradecenoyl-CoA in the cytosol. Tetradecanoyl-CoA:(acceptor) 2,3-oxidoreductase (EC 1.3.99.-, 1.3.3.6, 1.3.99.13, 1.3.99.3), encoded by bin31_IDBA_re-assembly_contigs.fa_assembly.RAST.CDS.1389 and bin31_IDBA_re-assembly_contigs.fa_assembly.RAST.CDS.1389_mRNA.
- FAD + H+ + Palmitoyl-CoA ⇌ FADH2 + (2E)-Hexadecenoyl-CoA in the cytosol. Palmitoyl-CoA:oxygen 2-oxidoreductase (EC 1.3.99.3, 1.3.99.13, 1.3.99.-, 1.3.3.6, 1.3.8.9), encoded by bin31_IDBA_re-assembly_contigs.fa_assembly.RAST.CDS.1389 and bin31_IDBA_re-assembly_contigs.fa_assembly.RAST.CDS.1389_mRNA.
- FAD + H+ + Hexanoyl-CoA ⇌ FADH2 + (2E)-Hexenoyl-CoA in the cytosol. Hexanoyl-CoA:(acceptor) 2,3-oxidoreductase (EC 1.3.99.3, 1.3.99.13, 1.3.99.-, 1.3.3.6, 1.3.8.1), encoded by bin31_IDBA_re-assembly_contigs.fa_assembly.RAST.CDS.1389 and bin31_IDBA_re-assembly_contigs.fa_assembly.RAST.CDS.1389_mRNA.

Subsystem: Fatty Acid Degradation